292.0 (lanl/friendlyNets): Glutathione metabolism
Organism: Burkholderia cepacia
7 reactions and 15 genes.
The model file names no subsystems; reactions are grouped by the subsystem or pathway that their identifiers have in BiGG, VMH, KEGG or MetaCyc, so a group may be only a fragment of its pathway.

1. 5-oxo-L-proline amidohydrolase (ATP-hydrolysing), EC 3.5.2.9
   5-Oxoproline + 2 H2O + ATP → ADP + Phosphate + L-Glutamate + H+  (cytosol)
   Genes: WP_069255142.1 or WP_069255142.1

2. L-Glutamate:L-cysteine gamma-ligase (ADP-forming), EC 6.3.2.2
   L-Glutamate + L-Cysteine + ATP → ADP + Phosphate + H+ + gamma-Glutamylcysteine  (cytosol)
   Genes: WP_069253879.1 or WP_069254167.1 or WP_069253515.1

3. gamma-L-Glutamyl-L-cysteine:glycine ligase (ADP-forming), EC 6.3.2.3
   ATP + Glycine + gamma-Glutamylcysteine → ADP + Phosphate + GSH + H+  (cytosol)
   Genes: gshB [WP_027789051.1]

4. Glutathione:hydrogen-peroxide oxidoreductase, EC 1.11.1.9
   H2O2 + 2 GSH → Oxidized glutathione + 2 H2O  (cytosol)
   Genes: BURCE16_RS11050 [WP_027787077.1]

5. glutathione:NADP+ oxidoreductase, EC 1.6.4.2, 1.8.1.7
   NADP + 2 GSH ⇌ NADPH + H+ + Oxidized glutathione  (cytosol)
   Genes: WP_069253850.1

6. glutathione gamma-glutamylaminopeptidase, EC 2.3.2.2, 3.4.19.13
   H2O + GSH ⇌ L-Glutamate + Cys-Gly  (cytosol)
   Genes: WP_059649756.1 or WP_059621161.1 or WP_069254435.1

7. L-cysteinylglycine dipeptidase, EC 3.4.11.1, 3.4.11.2, 3.4.11.23
   H2O + Cys-Gly ⇌ Glycine + L-Cysteine  (cytosol)
   Genes: WP_059650930.1 or WP_048024325.1 or WP_021163090.1 or map [WP_021159103.1] or BURCE16_RS13480 [WP_021160786.1] or WP_059650930.1